Sink reactions in Rhizobium leguminosarum
Subsystem of Rhizobium leguminosarum 3841 bacteroid (CarolinSchulte/bacteroid-metabolism), a genome-scale metabolic model of Rhizobium leguminosarum. It holds 34 reactions.

Boundary reactions, extracellular_0, both ways: H2O; Phosphate; CO2; L-Leucine; Sulfate; H+; L-Homoserine; GABA; N2; H2.
Boundary reactions, extracellular_0, enters the system: O2; L-Malate.
Boundary reactions, extracellular_0, leaves the system: NH3; L-Glutamate; Glycine; L-Alanine; L-Lysine; L-Aspartate; L-Arginine; L-Glutamine; L-Serine; L-Methionine; L-Tryptophan; L-Phenylalanine; L-Tyrosine; L-Cysteine; L-Histidine; L-Proline; L-Valine; L-Threonine; L-Isoleucine; Sucrose; Succinate.
Boundary reactions, cytosol_0, both ways: L-Inositol.